One subsystem of 161.90 (emmamglass/Bacterial_Pathogens_GENRE_Database), a genome-scale metabolic model of Treponema pallidum subsp. pallidum: 59 reactions and 50 genes.
The model file names no subsystems; reactions are grouped by the subsystem or pathway that their identifiers have in BiGG, VMH, KEGG or MetaCyc, so a group may be only a fragment of its pathway.
Gene identifiers with a prefix, such as rpe:RPE_1761, appear to be sequence matches in KEGG and can belong to other species.

- APS + PPi → Sulfate + ATP in the cytosol. Sulfate Adenylyltransferase (EC 2.7.7.4), encoded by rpe:RPE_1761 or rpc:RPC_4017 or dex:HWD60_19045 or alus:STSP2_01044.
- ATP + APS ⇌ 3-phosphoadenylylsulfate + ADP + H+ in the cytosol. Adenylylsulfate Kinase (EC 2.7.1.25), encoded by rpe:RPE_1761 or rpc:RPC_4017 or dex:HWD60_19045 or alus:STSP2_01044.
- ATP → cAMP + PPi + H+ in the cytosol. Adenylate Cyclase, Nucleus (EC 4.6.1.1), encoded by laj:A0128_14360 or cap:CLDAP_05270 or erk:CD351_13240 or spkc:KC8_06955 or sulr:B649_05835 or rbm:TEF_07415 or dwd:DSCW_13720 or tpa:TP_0485.
- H2O + cAMP → AMP + H+ in the cytosol. Adenosine 3',5'-Phosphate 5'-Nucleotidohydrolase, Nucleus (EC 3.1.4.17, 3.1.4.53), encoded by ccoh:SAMEA4530647_0482.
- GTP → cGMP + PPi + H+ in the cytosol. Guanylate Cyclase, Nucleus (EC 4.6.1.1, 4.6.1.2), encoded by laj:A0128_14360 or cap:CLDAP_05270 or erk:CD351_13240 or spkc:KC8_06955 or sulr:B649_05835 or rbm:TEF_07415 or dwd:DSCW_13720 or tpa:TP_0485.
- GDP + trdrd ⇌ dGDP + H2O + trdox in the cytosol. 2'-Deoxyguanosine 5'-diphosphate:oxidized-thioredoxin (EC 1.17.4.1), encoded by tpa:TP_1008 or tpa:TP_0053.
- ATP + H+ + dGMP ⇌ ADP + dGDP in the cytosol. Dgmp Phosphotransferase (EC 2.7.4.12, 2.7.4.8), encoded by btg:BTB_502p06140.
- ATP + dGDP ⇌ ADP + dGTP in the cytosol. Dgdp Phosphotransferase (EC 2.7.4.6), encoded by tpa:TP_1010.
- H2O + dGTP → PPi + 2 H+ + dGMP in the cytosol. 2'-Deoxyguanosine 5'-triphosphate diphosphohydrolase (EC 3.6.1.-, 3.6.1.19), encoded by tph:TPChic_0438.
- dGMP + H2O → Deoxyguanosine + Phosphate in the cytosol. 2'-Deoxyguanosine 5'-monophosphate phosphohydrolase (EC 3.1.3.5), encoded by sfh:SFHH103_02859 or tpw:TPANIC_0419 or pvo:PVOR_03923 or tpa:TP_0104.
- ADP + trdrd ⇌ dADP + H2O + trdox in the cytosol. 2'-Deoxyadenosine 5'-diphosphate:oxidized-thioredoxin (EC 1.17.4.1), encoded by tpa:TP_1008 or tpa:TP_0053.
- ATP + H+ + dAMP ⇌ ADP + dADP in the cytosol. Atp:Damp Phosphotransferase (EC 2.7.4.11, 2.7.4.3), encoded by tpa:TP_0595.
- ATP + dADP ⇌ ADP + dATP in the cytosol. Dadp Phosphotransferase (EC 2.7.4.6), encoded by tpa:TP_1010.
- PPi → ATP in the cytosol. AMP polynucleotidylexotransferase (EC 2.7.7.19, 2.7.7.48, 2.7.7.6), encoded by tpa:TP_0241 or tpa:TP_0701 or tpa:TP_0212 or tpa:TP_0242.
- PPi → GTP in the cytosol. Gtp:Rna Guanylyltransferase (Dna-Directed) (EC 2.7.7.48, 2.7.7.6), encoded by tpa:TP_0241 or tpa:TP_0701 or tpa:TP_0212 or tpa:TP_0242.
- HYXN + H2O + NAD ⇌ NADH + H+ + XAN in the cytosol. Hypoxanthine:Nad+ Oxidoreductase (EC 1.17.1.4), encoded by ssm:Spirs_1328 or amo:Anamo_1345 or tpp:TPASS_0079.
- XAN + H2O + NAD ⇌ Urate + NADH + H+ in the cytosol. Xanthine Dehydrogenase (EC 1.1.1.204, 1.17.1.4), encoded by ssm:Spirs_1328 or amo:Anamo_1345 or tpp:TPASS_0079.
- PRPP + XAN → PPi + H+ + XMP in the cytosol. Xmp:Pyrophosphate Phosphoribosyltransferase (EC 2.4.2.22, 2.4.2.8), encoded by cvo:CVOL_0419.
- XMP + H2O → Xanthosine + Phosphate in the cytosol. Xanthosine 5'-Phosphate Phosphohydrolase (EC 3.1.3.5), encoded by sfh:SFHH103_02859 or tpw:TPANIC_0419 or pvo:PVOR_03923 or tpa:TP_0104.
- H2O + NAD + IMP ⇌ NADH + H+ + XMP in the cytosol. IMP dehydrogenase (EC 1.1.1.205), encoded by aps:CFPG_756.
- XAN + Ribose 1-phosphate → Phosphate + Xanthosine in the cytosol. Xanthosine:Orthophosphate Ribosyltransferase (EC 2.4.2.-, 2.4.2.1), encoded by tpa:TP_0734.
- H2O + AMP → Phosphate + Adenosine in the cytosol. 5'-Nucleotidase (EC 3.1.3.5), encoded by sfh:SFHH103_02859 or tpw:TPANIC_0419 or pvo:PVOR_03923 or tpa:TP_0104.
- Adenosine + H2O + H+ ⇌ Inosine + NH3 in the cytosol. Adenosine Deaminase (EC 3.5.4.4), encoded by tpa:TP_0045.
- IMP + H2O ⇌ Phosphate + Inosine in the cytosol. 5'-AMP nucleotidase (EC 3.1.3.5, 3.1.3.99), encoded by sfh:SFHH103_02859 or tpw:TPANIC_0419 or pvo:PVOR_03923 or tpa:TP_0104.
- Phosphate + Adenosine ⇌ Adenine + Ribose 1-phosphate in the cytosol. Purine Nucleoside Phosphorylase (EC 2.4.2.1), encoded by tpa:TP_0734.
- Adenine + deoxyribose-1-phosphate → Phosphate + Deoxyadenosine in the cytosol. Deoxyadenosine:orthophosphate ribosyltransferase (EC 2.4.2.1), encoded by tpa:TP_0734.
- Deoxyadenosine + H2O + H+ ⇌ Deoxyinosine + NH3 in the cytosol. Deoxyadenosine Aminohydrolase (EC 3.5.4.4), encoded by tpa:TP_0045.
- PRPP + Adenine → PPi + AMP + H+ in the cytosol. ADENPRIBOSYLTRAN-RXN (EC 2.4.2.7, 2.4.2.8), encoded by tpa:TP_1039.
- HYXN + Ribose 1-phosphate → Phosphate + Inosine in the cytosol. Inosine:Phosphate Alpha-D-Ribosyltransferase (EC 2.4.2.1, 2.4.2.15), encoded by tpa:TP_0734.
- Guanine + Ribose 1-phosphate → Phosphate + Guanosine in the cytosol. Purine Nucleoside Phosphorylase (EC 2.4.2.1, 2.4.2.15), encoded by tpa:TP_0734.
- GMP + H2O ⇌ Guanosine + Phosphate in the cytosol. 5'-AMP nucleotidase (EC 3.1.3.5), encoded by sfh:SFHH103_02859 or tpw:TPANIC_0419 or pvo:PVOR_03923 or tpa:TP_0104.
- dAMP + H2O → Phosphate + Deoxyadenosine in the cytosol. 2'-Deoxyadenosine 5'-monophosphate phosphohydrolase (EC 3.1.3.5), encoded by sfh:SFHH103_02859 or tpw:TPANIC_0419 or pvo:PVOR_03923 or tpa:TP_0104.
- PPi → dATP in the cytosol. Deoxyadenosine 5'-Triphosphate:Dna Deoxynucleotidyltransferase (Dna-Directed) (EC 2.7.7.7), encoded by tpw:TPANIC_0587 or say:TPY_0128 or tpa:TP_1005 or tpa:TP_0002 or tpa:TP_0669 or tpa:TP_0521 or kbs:EPA93_43445 or tph:TPChic_0105 or tpa:TP_0643 or pali:A3K91_1715.
- PPi → dGTP in the cytosol. Deoxyguanosine 5'-Triphosphate:Dna Deoxynucleotidyltransferase (Dna-Directed) (EC 2.7.7.7), encoded by tpw:TPANIC_0587 or say:TPY_0128 or tpa:TP_1005 or tpa:TP_0002 or tpa:TP_0669 or tpa:TP_0521 or kbs:EPA93_43445 or tph:TPChic_0105 or tpa:TP_0643 or pali:A3K91_1715.
- Guanine + PRPP → PPi + H+ + GMP in the cytosol. Diphosphate 5-Phospho-Alpha-D-Ribosyltransferase (EC 2.4.2.22, 2.4.2.7, 2.4.2.8), encoded by cvo:CVOL_0419 or tpa:TP_1039.
- ATP + H+ + GMP ⇌ ADP + GDP in the cytosol. Guanylate Kinase (EC 2.7.4.8), encoded by btg:BTB_502p06140.
- XTP + H2O → PPi + 2 H+ + XMP in the cytosol. XTP pyrophosphohydrolase (EC 3.6.1.-, 3.6.1.19, 3.6.1.66), encoded by tph:TPChic_0438.
- H2O + GTP → PPi + 2 H+ + GMP in the cytosol. GTP diphosphohydrolase (diphosphate-forming) (EC 3.6.1.19, 3.6.1.8), encoded by tph:TPChic_0438.
- H2O + ATP → ADP + Phosphate + H+ in the cytosol. 3.6.4.9-RXN (EC 3.6.1.15, 3.6.1.3, 3.6.1.5), encoded by ges:VT84_08615 or tpa:TP_1036.
- ATP + AMP + H+ ⇌ 2 ADP in the cytosol. Adenylokinase (EC 2.7.4.3), encoded by tpa:TP_0595.
- 2',3'-Cyclic GMP + H2O ⇌ Gp + H+ in the cytosol. 2',3'-Cyclic GMP 3'-nucleotidohydrolase (EC 3.1.4.16), encoded by pvo:PVOR_03923 or pxl:BS614_05930.
- H2O + Gp → Phosphate + Guanosine in the cytosol. 3'-nucleotidase (GMP) (EC 3.1.3.6), encoded by pvo:PVOR_03923 or pxl:BS614_05930.
- 2',3'-Cyclic AMP + H2O ⇌ 3'-AMP + H+ in the cytosol. 2',3'-Cyclic AMP 3'-nucleotidohydrolase (EC 3.1.4.16), encoded by pvo:PVOR_03923 or pxl:BS614_05930.
- H2O + 3'-AMP → Phosphate + Adenosine in the cytosol. 3'-Adenosine monophosphate phosphohydrolase (EC 3.1.3.6), encoded by pvo:PVOR_03923 or pxl:BS614_05930.
- deoxyribose-1-phosphate + Guanine → Phosphate + Deoxyguanosine in the cytosol. Deoxyguanosine:orthophosphate ribosyltransferase (EC 2.4.2.1, 2.4.2.4), encoded by tpa:TP_0734.
- HYXN + deoxyribose-1-phosphate → Phosphate + Deoxyinosine in the cytosol. Deoxyinosine:orthophosphate ribosyltransferase (EC 2.4.2.1, 2.4.2.4), encoded by tpa:TP_0734.
- Phosphate → GDP in the cytosol. Polyribonucleotide:Phosphate Guanylyltransferase (EC 2.7.7.8), encoded by tpa:TP_0886.
- Phosphate → ADP in the cytosol. Polyribonucleotide:Phosphate Adenylyltransferase (EC 2.7.7.8), encoded by tpa:TP_0886.
- ADPribose + H2O → AMP + 2 H+ + ribose-5-phosphate in the cytosol. Adp-Ribose Pyrophosphatase (EC 3.6.1.-, 3.6.1.13, 3.6.1.21), encoded by tpu:TPADAL_0731.
- ATP + IDP ⇌ ADP + ITP in the cytosol. ATP:IDP phosphotransferase (EC 2.7.4.6), encoded by tpa:TP_1010.
- H2O + ITP → PPi + 2 H+ + IMP in the cytosol. Inosine 5'-triphosphate pyrophosphohydrolase (EC 3.6.1.-, 3.6.1.19, 3.6.1.8), encoded by tph:TPChic_0438.
- →. ATP:ADP phosphatransferase, encoded by tpa:TP_1010. Closed in the default model.
- ATP + GDP ⇌ ADP + GTP in the cytosol. Gdp Phosphotransferase (EC 2.7.4.6), encoded by tpa:TP_1010.
- dIDP + ATP ⇌ dITP + ADP in the cytosol. Atp:Didp Phosphotransferase (EC 2.7.4.6), encoded by tpa:TP_1010.
- dITP + H2O → dIMP + PPi + 2 H+ in the cytosol. 2'-Deoxyinosine-5'-triphosphate pyrophosphohydrolase (EC 3.6.1.-, 3.6.1.19), encoded by tph:TPChic_0438.
- 5-Amino-4-imidazolecarboxyamide + PRPP → AICAR + PPi + H+ in the cytosol. 1-(5'-Phosphoribosyl)-5-Amino-4-Imidazolecarboxamide:Pyrophosphate Phosphoribosyltransferase (EC 2.4.2.7), encoded by tpa:TP_1039.
- ATP + Formate + AICAR ⇌ ADP + Phosphate + FAICAR in the cytosol. 5-Formaminoimidazole-4-Carboxamide-1-Beta-D-Ribofuranosyl 5'-Monophosphate Synthetase (EC 6.3.4.-, 6.3.4.23), no gene assigned.
- FAICAR → H2O + IMP in the cytosol. IMP 1,2-hydrolase (decyclizing) (EC 2.1.2.3, 3.5.4.10), no gene assigned.
- ADP + 2 H+ + Carbamoylphosphate → ATP + CO2 + NH3 in the cytosol. ATP:carbamate phosphotransferase (EC 2.7.2.2), no gene assigned.

Subsystem: Purine metabolism